Path2Models BMID000000141802: Sulfur metabolism
Organism: Yersinia pestis KIM10+
12 reactions and 13 genes.
The model assigns no subsystems; reactions are grouped by the KEGG pathway of their KEGG reaction, so a group may be only a fragment of its pathway. Arrows are two-way because the pipeline did not curate directions.

1. ATP:adenylylsulfate 3'-phosphotransferase, EC 2.7.1.25
   H(+) + 3'-phosphoadenosine-5'-phosphosulfate + ADP ⇌ adenosine 5'-phosphosulfate + ATP  (intracellular)
   Genes: y0825 or y0654

2. ATP:sulfate adenylyltransferase, EC 2.7.7.4
   H(+) + ATP + sulfate ⇌ diphosphate(3-) + adenosine 5'-phosphosulfate  (intracellular)
   Genes: y0823 or y0824

3. 3'-Phospho-5'-adenylyl sulfate 3'-phosphohydrolase, EC 3.1.3.7
   H2O + 3'-phosphoadenosine-5'-phosphosulfate ⇌ adenosine 5'-phosphosulfate + phosphate  (intracellular)
   Genes: y0654 or y0825

4. ADP:sulfate adenylyltransferase, EC 2.7.7.5
   H(+) + sulfate + ADP ⇌ adenosine 5'-phosphosulfate + phosphate  (intracellular)
   Genes: y0823 or y0824

5. Adenylylsulfate sulfohydrolase, EC 3.6.2.1
   H2O + adenosine 5'-phosphosulfate ⇌ 2 H(+) + AMP + sulfate  (intracellular)
   Genes: y0823 or y0824

6. O3-acetyl-L-serine:hydrogen-sulfide 2-amino-2-carboxyethyltransferase, EC 2.5.1.47, 2.5.1.49, 2.5.1.65, 4.2.99.8
   acetate + L-cysteine zwitterion ⇌ O-acetyl-L-serine zwitterion + hydrogen sulfide  (intracellular)
   Genes: y1037 or y1470 or y1489 or y4039

7. acetyl-CoA:L-serine O-acetyltransferase, EC 2.3.1.30
   CoA + O-acetyl-L-serine zwitterion ⇌ acetyl-CoA(4-) + L-serine  (intracellular)
   Genes: y0072

8. hydrogen-sulfide:NADP+ oxidoreductase, EC 1.8.1.2, 1.8.2.2
   3 H2O + 3 NADP(+) + hydrogen sulfide ⇌ 3 H(+) + 3 NADPH + HSO(3)(-)  (intracellular)
   Genes: y0818 or y0819

9. Taurine, 2-oxoglutarate:O2 oxidoreductase (sulfite-forming), EC 1.14.11.17
   CO(2) + ammonioacetaldehyde + succinate(2-) + HSO(3)(-) ⇌ 2-oxoglutarate + taurine + dioxygen  (intracellular)
   Genes: y3966

10. Hydrogen-sulfide:ferredoxin oxidoreductase, EC 1.8.7.1
   8 H(+) + 3 reduced ferredoxin + HSO(3)(-) ⇌ 3 oxidized ferredoxin + 3 H2O + hydrogen sulfide  (intracellular)
   Genes: y0818 or y0819

11. hydrogen-sulfide:acceptor oxidoreductase, EC 1.8.99.1
   3 H2O + hydrogen sulfide + an oxidized electron acceptor ⇌ 6 H(+) + AH2 + HSO(3)(-)  (intracellular)
   Genes: y0818 or y0819

12. Succinyl-CoA:L-homoserine O-succinyltransferase, EC 2.3.1.46
   CoA + O-succinyl-L-homoserinate(1-) ⇌ L-homoserine zwitterion + succinyl-CoA(5-)  (intracellular)
   Genes: y0013

Genes: y0823, y0824, y0825, y0654, y1037, y1470, y1489, y4039, y0072, y0013, y3966, y0818, y0819